Cardiolipin Biosynthesis CL(8:0/a-15:0/17:0/23:0) (SMP0410117)

Organism: Mus musculus
Category: Metabolite Pathway / Metabolic

Reactions among these elements
1. Dihydroxyacetone phosphate + NADH => Glycerol 3-phosphate + NAD; catalyst: Glycerol-3-phosphate dehydrogenase [NAD(+)], cytoplasmic (Gpd1)
2. Octanoyl-CoA + Glycerol 3-phosphate => Coenzyme A + LysoPA(8:0/0:0); catalyst: Glycerol-3-phosphate acyltransferase (Gpam)
3. LysoPA(8:0/0:0) + Anteisopentadecanoyl-CoA => Coenzyme A + PA(8:0/a-15:0); catalyst: 1-Acyl-sn-glycerol-3-phosphate acyltransferase epsilon

Proteins
Glycerol-3-phosphate dehydrogenase [NAD(+)], cytoplasmic (Gpd1, P13707); Glycerol-3-phosphate dehydrogenase [NAD(+)], cytoplasmic (Gpd1, Q5DTS5); 1-Acyl-sn-glycerol-3-phosphate acyltransferase epsilon (Agpat5, Q9D1E8); 1-acyl-sn-glycerol-3-phosphate acyltransferase epsilon (Agpat5, Q8CGN6); Phosphatidate cytidylyltransferase 2 (Cds2, Q99L43); Phosphatidate cytidylyltransferase 2 (Cds2, Q6NSU1); CDP-diacylglycerol--glycerol-3-phosphate 3-phosphatidyltransferase, mitochondrial (Pgs1, Q8BHF7); CDP-diacylglycerol--glycerol-3-phosphate 3-phosphatidyltransferase, mitochondrial (Pgs1, Q8R4R7); Phosphatidylglycerophosphatase and protein-tyrosine phosphatase 1 (Ptpmt1, Q66GT5); Phosphatidylglycerophosphatase and protein-tyrosine phosphatase 1 (Ptpmt1, Q9D622); Glycerol-3-phosphate acyltransferase; Cardiolipin synthase

Genes in the diagram
Gpam, Crls1

Metabolites
Anteisopentadecanoyl-CoA; Coenzyme A; Cytidine monophosphate; Cytidine triphosphate; Dihydroxyacetone phosphate; Glycerol 3-phosphate; Hydrogen Ion; LysoPA(8:0/0:0); NAD; NADH; Octanoyl-CoA; PA(8:0/a-15:0); PG(16:0/16:0); Phosphate; Pyrophosphate; Water

Summary
Cardiolipin (CL) is an important component of the inner mitochondrial membrane where it constitutes about 20% of the total lipid composition. It is essential for the optimal function of numerous enzymes that are involved in mitochondrial energy metabolism (Wikipedia). Cardiolipin biosynthesis occurs mainly in the mitochondria, but there also exists an alternative synthesis route for CDP-diacylglycerol that takes place in the endoplasmic reticulum. This second route may supplement this pathway. All membrane-localized enzymes are coloured dark green in the image. First, dihydroxyacetone phosphate (or glycerone phosphate) from glycolysis is used by the cytosolic enzyme glycerol-3-phosphate dehydrogenase [NAD(+)] to synthesize sn-glycerol 3-phosphate. Second, the mitochondrial outer membrane enzyme glycerol-3-phosphate acyltransferase esterifies an acyl-group to the sn-1 position of sn-glycerol 3-phosphate to form 1-acyl-sn-glycerol 3-phosphate (lysophosphatidic acid or LPA). Third, the enzyme 1-acyl-sn-glycerol-3-phosphate acyltransferase converts LPA into phosphatidic acid (PA or 1,2-diacyl-sn-glycerol 3-phosphate) by esterifying an acyl-group to the sn-2 position of the glycerol backbone. PA is then transferred to the inner mitochondrial membrane to continue cardiolipin synthesis. Fourth, magnesium-dependent phosphatidate cytidylyltransferase catalyzes the conversion of PA into CDP-diacylglycerol. Fifth, CDP-diacylglycerol--glycerol-3-phosphate 3-phosphatidyltransferase synthesizes phosphatidylglycerophosphate (PGP). Sixth, phosphatidylglycerophosphatase and protein-tyrosine phosphatase dephosphorylates PGP to form phosphatidylglycerol (PG). Last, cardiolipin synthase catalyzes the synthesis of cardiolipin by transferring a phosphatidyl group from a second CDP-diacylglycerol to PG. It requires a divalent metal cation cofactor.

References
PMID 3027100, PMID 3755721, PMID 3015943, PMID 1721057, PMID 16682971, PMID 16141072